One subsystem of E. coli iJR904 (bioasp/meneco-pp), a genome-scale metabolic model of an organism or community that the file does not name: 16 reactions.
The model file names no subsystems; reactions are grouped by the subsystem or pathway that their identifiers have in BiGG, VMH, KEGG or MetaCyc, so a group may be only a fragment of its pathway.

reaction | equation | compartment | EC | gene rule | PMID
Dihydroxy-acid dehydratase (2,3-dihydroxy-3-methylbutanoate) | (R)-2,3-Dihydroxy-3-methylbutanoate → H2O + 3-Methyl-2-oxobutanoate | cytosol | 4.2.1.9 | - | -
2-isopropylmalate synthase | 3-Methyl-2-oxobutanoate + Acetyl-CoA + H2O → H+ + 3-Carboxy-3-hydroxy-4-methylpentanoate + CoA | cytosol | 2.3.3.13 | - | -
2-isopropylmalate hydratase | 2-Isopropylmaleate + H2O ⇌ 3-Carboxy-3-hydroxy-4-methylpentanoate | cytosol | 4.2.1.33 | - | -
Valine transaminase | 2-Oxoglutarate + val-L ⇌ glu-L + 3-Methyl-2-oxobutanoate | cytosol | 2.6.1.42, 2.6.1.6 | - | -
Valine-pyruvate aminotransferase | 3-Methyl-2-oxobutanoate + ala-L ⇌ Pyruvate + val-L | cytosol | 2.6.1.66 | - | -
2-aceto-2-hydroxybutanoate synthase | 2-Oxobutanoate + H+ + Pyruvate → CO2 + (S)-2-Aceto-2-hydroxybutanoate | cytosol | 2.2.1.6 | - | -
Ketol-acid reductoisomerase (2-Acetolactate) | (S)-2-Aceto-2-hydroxybutanoate + H+ + NADPH ⇌ NADP+ + (R)-2,3-Dihydroxy-3-methylpentanoate | cytosol | 1.1.1.86 | - | -
Dihydroxy-acid dehydratase (2,3-dihydroxy-3-methylpentanoate) | (R)-2,3-Dihydroxy-3-methylpentanoate → H2O + (S)-3-Methyl-2-oxopentanoate | cytosol | 4.2.1.9 | - | -
Isoleucine transaminase | 2-Oxoglutarate + ile-L ⇌ glu-L + (S)-3-Methyl-2-oxopentanoate | cytosol | 2.6.1.42 | - | -
Leucine transaminase (irreversible) | 4-Methyl-2-oxopentanoate + glu-L → leu-L + 2-Oxoglutarate | cytosol | 2.6.1.42, 2.6.1.6, 2.6.1.67 | - | -
Acetolactate synthase | H+ + 2 Pyruvate → CO2 + (S)-2-Acetolactate | cytosol | 2.2.1.6 | - | -
Ketol-acid reductoisomerase (2,3-dihydroxy-3-methylbutanoate) | (R)-2,3-Dihydroxy-3-methylbutanoate + NADP+ ⇌ H+ + NADPH + (S)-2-Acetolactate | cytosol | 1.1.1.383, 1.1.1.86 | - | -
3-isopropylmalate dehydrogenase | 3-Carboxy-2-hydroxy-4-methylpentanoate + NAD+ → H+ + 3-Carboxy-4-methyl-2-oxopentanoate + NADH | cytosol | 1.1.1.85 | - | -
2-Oxo-4-methyl-3-carboxypentanoate decarboxylation | 3-Carboxy-4-methyl-2-oxopentanoate + H+ → CO2 + 4-Methyl-2-oxopentanoate | cytosol | 1.1.1.85 | - | -
3-isopropylmalate dehydratase | 3-Carboxy-2-hydroxy-4-methylpentanoate ⇌ 2-Isopropylmaleate + H2O | cytosol | 4.2.1.33 | - | -
L-threonine deaminase | thr-L → Ammonium + 2-Oxobutanoate | cytosol | 4.3.1.19 | - | -

Subsystem: Valine, leucine, and isoleucine metabolism